# Microbial metabolism in diverse environments - Peribacillus sp. JNUCC41 (part 1 of 2)
KEGG pathway perj01120
Organism: Peribacillus sp. JNUCC41 (Prokaryotes > Bacteria > Bacilli > Peribacillus)
The steps and any description are KEGG's general ones. This genome's genes are matched to them by orthology.
Only part of this genome's gene assignments is listed here.
Class: Pathway map

## Pentose phosphate pathway (Pentose phosphate cycle) (module M00004, complete in this genome)
1) beta-D-Glucose 6-phosphate <=> D-Glucono-1,5-lactone 6-phosphate. beta-D-Glucose 6-phosphate + NADP+ <=> D-Glucono-1,5-lactone 6-phosphate + NADPH + H+ (R02736, EC 1.1.1.363, 1.1.1.49). Catalysed by glucose-6-phosphate 1-dehydrogenase: JNUCC41_25565. Alternatively: beta-D-Glucose 6-phosphate + NAD+ <=> D-Glucono-1,5-lactone 6-phosphate + NADH + H+ (R10907, EC 1.1.1.363). Catalysed by glucose-6-phosphate 1-dehydrogenase: JNUCC41_25565.
2) D-Glucono-1,5-lactone 6-phosphate <=> 6-Phospho-D-gluconate. D-Glucono-1,5-lactone 6-phosphate + H2O <=> 6-Phospho-D-gluconate (R02035, EC 3.1.1.31). Catalysed by 6-phosphogluconolactonase: JNUCC41_22740.
3) 6-Phospho-D-gluconate <=> D-Ribulose 5-phosphate. 6-Phospho-D-gluconate + NADP+ <=> D-Ribulose 5-phosphate + CO2 + NADPH + H+ (R01528, EC 1.1.1.44). Catalysed by 6-phosphogluconate dehydrogenase: gnd (JNUCC41_10830), gndA (JNUCC41_25580). Alternatively: 6-Phospho-D-gluconate + NAD+ <=> D-Ribulose 5-phosphate + CO2 + NADH + H+ (R10221, EC 1.1.1.343). Catalysed by 6-phosphogluconate dehydrogenase: gnd, gndA.
4) D-Ribulose 5-phosphate <=> D-Xylulose 5-phosphate (R01529, EC 5.1.3.1). Catalysed by ribulose-phosphate 3-epimerase: JNUCC41_16755.
5) From the product of step 3: D-Ribulose 5-phosphate <=> D-Ribose 5-phosphate. D-Ribose 5-phosphate <=> D-Ribulose 5-phosphate (R01056, EC 5.3.1.6). Catalysed by ribose 5-phosphate isomerase B: rpiB (JNUCC41_08100).
6) D-Ribose 5-phosphate + D-Xylulose 5-phosphate <=> Sedoheptulose 7-phosphate + D-Glyceraldehyde 3-phosphate. Sedoheptulose 7-phosphate + D-Glyceraldehyde 3-phosphate <=> D-Ribose 5-phosphate + D-Xylulose 5-phosphate (R01641, EC 2.2.1.1). Catalysed by transketolase: JNUCC41_13930, JNUCC41_13935, tkt (JNUCC41_19055).
7) Sedoheptulose 7-phosphate + D-Glyceraldehyde 3-phosphate <=> D-Erythrose 4-phosphate + D-Fructose 6-phosphate (R08575, EC 2.2.1.2). Catalysed by transaldolase: fsa (JNUCC41_08165).
8) D-Erythrose 4-phosphate + D-Xylulose 5-phosphate <=> D-Fructose 6-phosphate + D-Glyceraldehyde 3-phosphate. D-Fructose 6-phosphate + D-Glyceraldehyde 3-phosphate <=> D-Erythrose 4-phosphate + D-Xylulose 5-phosphate (R01067, EC 2.2.1.1). Catalysed by transketolase: JNUCC41_13930, JNUCC41_13935, tkt.
9) D-Fructose 6-phosphate <=> alpha-D-Glucose 6-phosphate. alpha-D-Glucose 6-phosphate <=> D-Fructose 6-phosphate (R13199, EC 5.3.1.9). Catalysed by glucose-6-phosphate isomerase: JNUCC41_06615.
10) alpha-D-Glucose 6-phosphate <=> beta-D-Glucose 6-phosphate (R02739, EC 5.3.1.9). Catalysed by glucose-6-phosphate isomerase: JNUCC41_06615.

## Formaldehyde assimilation, ribulose monophosphate pathway (module M00345, complete in this genome)
1) D-Ribulose 5-phosphate + Formaldehyde <=> D-arabino-Hex-3-ulose 6-phosphate (R05338, EC 4.1.2.43). Catalysed by 3-hexulose-6-phosphate synthase: hxlA (JNUCC41_18600).
2) D-arabino-Hex-3-ulose 6-phosphate <=> D-Fructose 6-phosphate (R05339, EC 5.3.1.27). Catalysed by 6-phospho-3-hexuloisomerase: hxlB (JNUCC41_18595).
3) D-Fructose 6-phosphate <=> D-Fructose 1,6-bisphosphate. ATP + D-Fructose 6-phosphate <=> ADP + D-Fructose 1,6-bisphosphate (R00756, EC 2.7.1.11). Catalysed by 6-phosphofructokinase 1: pfkA (JNUCC41_01405).
4) D-Fructose 1,6-bisphosphate <=> D-Glyceraldehyde 3-phosphate. D-Fructose 1,6-bisphosphate <=> Glycerone phosphate + D-Glyceraldehyde 3-phosphate (R01068, EC 4.1.2.13). Catalysed by fructose-bisphosphate aldolase, class II: JNUCC41_08170, JNUCC41_13900.

## Assimilatory sulfate reduction, sulfate => H2S (module M00176, complete in this genome)
1) Sulfate <=> Adenylyl sulfate. ATP + Sulfate <=> Diphosphate + Adenylyl sulfate (R00529, EC 2.7.7.4). Catalysed by sulfate adenylyltransferase: sat (JNUCC41_22550).
2) Adenylyl sulfate <=> 3'-Phosphoadenylyl sulfate. ATP + Adenylyl sulfate <=> ADP + 3'-Phosphoadenylyl sulfate (R00509, EC 2.7.1.25). Catalysed by adenylylsulfate kinase: cysC (JNUCC41_22545).
3) 3'-Phosphoadenylyl sulfate <=> Sulfite. Thioredoxin + 3'-Phosphoadenylyl sulfate <=> Thioredoxin disulfide + Sulfite + Adenosine 3',5'-bisphosphate (R02021, EC 1.8.4.8). Catalysed by phosphoadenosine phosphosulfate reductase: JNUCC41_22555.
4) Sulfite <=> Hydrogen sulfide. Hydrogen sulfide + 3 NADP+ + 3 H2O <=> Sulfite + 3 NADPH + 3 H+ (R00858, EC 1.8.1.2). Catalysed by sulfite reductase (NADPH) flavoprotein alpha-component: JNUCC41_20795; sulfite reductase (NADPH) hemoprotein beta-component: cysI (JNUCC41_20800).

## Phosphate acetyltransferase-acetate kinase pathway, acetyl-CoA => acetate (module M00579, complete in this genome)
1) Acetyl-CoA <=> Acetyl phosphate. Acetyl-CoA + Orthophosphate <=> CoA + Acetyl phosphate (R00230, EC 2.3.1.8). Catalysed by phosphate acetyltransferase: pta (JNUCC41_08310).
2) Acetyl phosphate <=> Acetate. ATP + Acetate <=> ADP + Acetyl phosphate (R00315, EC 2.7.2.1). Catalysed by acetate kinase: JNUCC41_01505.

## Reductive pentose phosphate cycle (Calvin cycle) (module M00165, partly present)
1) CO2 + D-Ribulose 1,5-bisphosphate <=> 3-Phospho-D-glycerate. Reaction R00024.
2) 3-Phospho-D-glycerate <=> 3-Phospho-D-glyceroyl phosphate. ATP + 3-Phospho-D-glycerate <=> ADP + 3-Phospho-D-glyceroyl phosphate (R01512, EC 2.7.2.3). Catalysed by phosphoglycerate kinase: JNUCC41_07350.
3) 3-Phospho-D-glyceroyl phosphate <=> D-Glyceraldehyde 3-phosphate. D-Glyceraldehyde 3-phosphate + Orthophosphate + NAD+ <=> 3-Phospho-D-glyceroyl phosphate + NADH + H+ (R01061, EC 1.2.1.12, 1.2.1.59). Catalysed by glyceraldehyde 3-phosphate dehydrogenase (phosphorylating): gap (JNUCC41_07355); glyceraldehyde-3-phosphate dehydrogenase (NAD(P)+) (phosphorylating): JNUCC41_01315. Alternatively: D-Glyceraldehyde 3-phosphate + Orthophosphate + NADP+ <=> 3-Phospho-D-glyceroyl phosphate + NADPH + H+ (R01063, EC 1.2.1.59). Catalysed by glyceraldehyde-3-phosphate dehydrogenase (NAD(P)+) (phosphorylating): JNUCC41_01315.
4) D-Glyceraldehyde 3-phosphate <=> Glycerone phosphate (R01015, EC 5.3.1.1). Catalysed by triosephosphate isomerase (TIM): JNUCC41_07345.
5) D-Glyceraldehyde 3-phosphate + Glycerone phosphate <=> D-Fructose 1,6-bisphosphate. Reaction R01068 (JNUCC41_08170, JNUCC41_13900), as in step 4 of module M00345.
6) D-Fructose 1,6-bisphosphate <=> D-Fructose 6-phosphate. D-Fructose 1,6-bisphosphate + H2O <=> D-Fructose 6-phosphate + Orthophosphate (R00762, EC 3.1.3.11). Catalysed by fructose-1,6-bisphosphatase II: glpX (JNUCC41_08155).
7) D-Fructose 6-phosphate + D-Glyceraldehyde 3-phosphate <=> D-Erythrose 4-phosphate + D-Xylulose 5-phosphate. Reaction R01067 (JNUCC41_13930, JNUCC41_13935, tkt), as in step 8 of module M00004.
8) D-Erythrose 4-phosphate + Glycerone phosphate <=> Sedoheptulose 1,7-bisphosphate. Sedoheptulose 1,7-bisphosphate <=> Glycerone phosphate + D-Erythrose 4-phosphate (R01829, EC 4.1.2.13). Catalysed by fructose-bisphosphate aldolase, class II: JNUCC41_08170, JNUCC41_13900.
9) From the product of step 7: D-Erythrose 4-phosphate + D-Fructose 6-phosphate <=> Sedoheptulose 7-phosphate + D-Glyceraldehyde 3-phosphate. Reaction R08575 (fsa), as in step 7 of module M00004.
10) From the product of step 8: Sedoheptulose 1,7-bisphosphate <=> Sedoheptulose 7-phosphate. Reaction R01845.
11) Sedoheptulose 7-phosphate + D-Glyceraldehyde 3-phosphate <=> D-Ribose 5-phosphate + D-Xylulose 5-phosphate. Reaction R01641 (JNUCC41_13930, JNUCC41_13935, tkt), as in step 6 of module M00004.
12) D-Ribose 5-phosphate <=> D-Ribulose 5-phosphate. Reaction R01056 (rpiB), as in step 5 of module M00004.
13) From the product of step 11: D-Xylulose 5-phosphate <=> D-Ribulose 5-phosphate. Reaction R01529 (JNUCC41_16755), as in step 4 of module M00004.
14) D-Ribulose 5-phosphate <=> D-Ribulose 1,5-bisphosphate. Reaction R01523.

## Reductive citrate cycle (Arnon-Buchanan cycle) (module M00173, partly present)
1) Acetyl-CoA <=> Pyruvate. 2 Reduced ferredoxin + Acetyl-CoA + CO2 + 2 H+ <=> 2 Oxidized ferredoxin + Pyruvate + CoA (R01196, EC 1.2.7.11). Catalysed by 2-oxoglutarate/2-oxoacid ferredoxin oxidoreductase subunit alpha: JNUCC41_17390; 2-oxoglutarate/2-oxoacid ferredoxin oxidoreductase subunit beta: JNUCC41_17395.
2) Pyruvate <=> Phosphoenolpyruvate. Reaction R00199 or R00206.
3) Phosphoenolpyruvate <=> Oxaloacetate. Reaction R00345.
  Alternative to steps 2-3: Pyruvate <=> Oxaloacetate. ATP + Pyruvate + HCO3- <=> ADP + Orthophosphate + Oxaloacetate (R00344, EC 6.4.1.1). Catalysed by pyruvate carboxylase: pyc (JNUCC41_16320).
4) Oxaloacetate <=> (S)-Malate. (S)-Malate + NAD+ <=> Oxaloacetate + NADH + H+ (R00342, EC 1.1.1.37). Catalysed by malate dehydrogenase: mdh (JNUCC41_01360).
5) (S)-Malate <=> Fumarate. (S)-Malate <=> Fumarate + H2O (R01082, EC 4.2.1.2). Catalysed by fumarate hydratase, class I: JNUCC41_12045; fumarate hydratase, class II: fumC (JNUCC41_14445).
6) Fumarate <=> Succinate. Quinone + Succinate <=> Hydroquinone + Fumarate (R02164, EC 1.3.5.1). Catalysed by succinate dehydrogenase flavoprotein subunit: sdhA (JNUCC41_01065); succinate dehydrogenase iron-sulfur subunit: sdhB (JNUCC41_01060); succinate dehydrogenase cytochrome b subunit: JNUCC41_01070.
7) Succinate <=> Succinyl-CoA. ATP + Succinate + CoA <=> ADP + Orthophosphate + Succinyl-CoA (R00405, EC 6.2.1.5). Catalysed by succinyl-CoA synthetase alpha subunit: sucD (JNUCC41_16915); succinyl-CoA synthetase beta subunit: sucC (JNUCC41_16910).
8) Succinyl-CoA <=> 2-Oxoglutarate. 2 Reduced ferredoxin + Succinyl-CoA + CO2 + 2 H+ <=> 2 Oxidized ferredoxin + 2-Oxoglutarate + CoA (R01197, EC 1.2.7.11, 1.2.7.3). Catalysed by 2-oxoglutarate/2-oxoacid ferredoxin oxidoreductase subunit alpha: JNUCC41_17390; 2-oxoglutarate/2-oxoacid ferredoxin oxidoreductase subunit beta: JNUCC41_17395.
9) 2-Oxoglutarate <=> Isocitrate. Isocitrate + NADP+ <=> 2-Oxoglutarate + CO2 + NADPH + H+ (R00267, EC 1.1.1.42). Catalysed by isocitrate dehydrogenase: icd (JNUCC41_01365).
10) Isocitrate <=> cis-Aconitate. Isocitrate <=> cis-Aconitate + H2O (R01900, EC 4.2.1.3). Catalysed by aconitate hydratase A / 2-methylisocitrate dehydratase: acnA (JNUCC41_20435).
11) cis-Aconitate <=> Citrate. Citrate <=> cis-Aconitate + H2O (R01325, EC 4.2.1.3). Catalysed by aconitate hydratase A / 2-methylisocitrate dehydratase: acnA.
12) Citrate <=> (3S)-Citryl-CoA. Reaction R01322.
13) (3S)-Citryl-CoA <=> Oxaloacetate + Acetyl-CoA. Reaction R00354.

## Catechol meta-cleavage, catechol => acetyl-CoA / 4-methylcatechol => propanoyl-CoA (module M00569, partly present)
1) Catechol <=> 2-Hydroxymuconate semialdehyde. Reaction R00816.
2) 2-Hydroxymuconate semialdehyde <=> 2-Hydroxymuconate. Reaction R02762.
3) 2-Hydroxymuconate <=> gamma-Oxalocrotonate (R03966, EC 5.3.2.6). Catalysed by 4-oxalocrotonate tautomerase: JNUCC41_08280.
4) gamma-Oxalocrotonate <=> 2-Hydroxy-2,4-pentadienoate. gamma-Oxalocrotonate <=> 2-Hydroxy-2,4-pentadienoate + CO2 (R02602, EC 4.1.1.77). Catalysed by 2-oxo-3-hexenedioate decarboxylase: JNUCC41_20330.
5) 2-Hydroxy-2,4-pentadienoate <=> 4-Hydroxy-2-oxopentanoate. 2-Hydroxy-2,4-pentadienoate + H2O <=> 4-Hydroxy-2-oxopentanoate (R02601, EC 4.2.1.80). Catalysed by 2-keto-4-pentenoate hydratase: JNUCC41_20315.
6) 4-Hydroxy-2-oxopentanoate <=> Pyruvate + Acetaldehyde. Acetaldehyde + Pyruvate <=> 4-Hydroxy-2-oxopentanoate (R00750, EC 4.1.3.39). Catalysed by 4-hydroxy 2-oxovalerate aldolase: dmpG (JNUCC41_20325).
7) Acetaldehyde <=> Acetyl-CoA. Acetaldehyde + CoA + NAD+ <=> Acetyl-CoA + NADH + H+ (R00228, EC 1.2.1.10). Catalysed by acetaldehyde/propanal dehydrogenase: JNUCC41_20320.
8) New starting compound: 4-Methylcatechol <=> 2-Hydroxy-5-methyl-cis,cis-muconic semialdehyde. Reaction R05295.
9) 2-Hydroxy-5-methyl-cis,cis-muconic semialdehyde <=> 2-Hydroxy-5-methyl-cis,cis-muconate. Reaction R05353.
10) 2-Hydroxy-5-methyl-cis,cis-muconate <=> 2-Oxo-5-methyl-cis-muconate (R05389, EC 5.3.2.6). Catalysed by 4-oxalocrotonate tautomerase: JNUCC41_08280.
11) 2-Oxo-5-methyl-cis-muconate <=> 2-Hydroxy-cis-hex-2,4-dienoate. 2-Oxo-5-methyl-cis-muconate <=> 2-Hydroxy-cis-hex-2,4-dienoate + CO2 (R05374, EC 4.1.1.77). Catalysed by 2-oxo-3-hexenedioate decarboxylase: JNUCC41_20330.
12) 2-Hydroxy-cis-hex-2,4-dienoate <=> 4-Hydroxy-2-oxohexanoic acid. Reaction R05864.
13) 4-Hydroxy-2-oxohexanoic acid <=> Pyruvate + Propanal. Reaction R05298.
14) Propanal <=> Propanoyl-CoA. Propanal + NAD+ + CoA <=> Propanoyl-CoA + NADH + H+ (R09097, EC 1.2.1.87). Catalysed by acetaldehyde/propanal dehydrogenase: JNUCC41_20320.

## Phenylacetate degradation, phenylaxetate => acetyl-CoA/succinyl-CoA (module M00878, partly present)
1) Phenylacetic acid <=> Phenylacetyl-CoA. ATP + Phenylacetic acid + CoA <=> AMP + Diphosphate + Phenylacetyl-CoA (R02539, EC 6.2.1.30). Catalysed by phenylacetate-CoA ligase: JNUCC41_14015.
2) Phenylacetyl-CoA <=> 2-(1,2-Epoxy-1,2-dihydrophenyl)acetyl-CoA. Phenylacetyl-CoA + Oxygen + NADPH + H+ <=> 2-(1,2-Epoxy-1,2-dihydrophenyl)acetyl-CoA + H2O + NADP+ (R09838, EC 1.14.13.149). Catalysed by ring-1,2-phenylacetyl-CoA epoxidase subunit PaaA: paaG (JNUCC41_14025), JNUCC41_19170; ring-1,2-phenylacetyl-CoA epoxidase subunit PaaC: paaC (JNUCC41_14035); ring-1,2-phenylacetyl-CoA epoxidase subunit PaaD: paaJ (JNUCC41_14040).
3) 2-(1,2-Epoxy-1,2-dihydrophenyl)acetyl-CoA <=> 2-Oxepin-2(3H)-ylideneacetyl-CoA (R09837, EC 5.3.3.18). Catalysed by 2-(1,2-epoxy-1,2-dihydrophenyl)acetyl-CoA isomerase: JNUCC41_14055, JNUCC41_15885.
4) 2-Oxepin-2(3H)-ylideneacetyl-CoA <=> 3-Oxo-5,6-dehydrosuberyl-CoA semialdehyde. Reaction R09836.
5) 3-Oxo-5,6-dehydrosuberyl-CoA semialdehyde <=> 3-Oxo-5,6-dehydrosuberyl-CoA. Reaction R09820.
6) 3-Oxo-5,6-dehydrosuberyl-CoA <=> 5-Carboxy-2-pentenoyl-CoA. 3-Oxo-5,6-dehydrosuberyl-CoA + CoA <=> 5-Carboxy-2-pentenoyl-CoA + Acetyl-CoA (R09839, EC 2.3.1.223). Catalysed by 2-(1,2-epoxy-1,2-dihydrophenyl)acetyl-CoA isomerase: JNUCC41_14055, JNUCC41_15885.
7) 5-Carboxy-2-pentenoyl-CoA <=> (3S)-3-Hydroxyadipyl-CoA. 5-Carboxy-2-pentenoyl-CoA + H2O <=> (3S)-3-Hydroxyadipyl-CoA (R06942, EC 4.2.1.17). Catalysed by enoyl-CoA hydratase: JNUCC41_14050.
8) (3S)-3-Hydroxyadipyl-CoA <=> 3-Oxoadipyl-CoA. (3S)-3-Hydroxyadipyl-CoA + NAD+ <=> 3-Oxoadipyl-CoA + NADH + H+ (R06941, EC 1.1.1.157). Catalysed by 3-hydroxybutyryl-CoA dehydrogenase: JNUCC41_03065, JNUCC41_08220, JNUCC41_12080, JNUCC41_14065, JNUCC41_15855.
9) 3-Oxoadipyl-CoA <=> Succinyl-CoA. Succinyl-CoA + Acetyl-CoA <=> CoA + 3-Oxoadipyl-CoA (R00829, EC 2.3.1.16). Catalysed by acetyl-CoA acyltransferase: JNUCC41_07040, JNUCC41_12615.

## Semi-phosphorylative Entner-Doudoroff pathway, gluconate => glycerate-3P (module M00308, partly present)
1) D-Gluconic acid <=> 2-Dehydro-3-deoxy-D-gluconate. Reaction R01538.
2) 2-Dehydro-3-deoxy-D-gluconate <=> 2-Dehydro-3-deoxy-6-phospho-D-gluconate. ATP + 2-Dehydro-3-deoxy-D-gluconate <=> ADP + 2-Dehydro-3-deoxy-6-phospho-D-gluconate (R01541, EC 2.7.1.45). Catalysed by 2-dehydro-3-deoxygluconokinase: JNUCC41_20655, JNUCC41_22950, JNUCC41_22990.
3) 2-Dehydro-3-deoxy-6-phospho-D-gluconate <=> D-Glyceraldehyde 3-phosphate + Pyruvate (R05605, EC 4.1.2.14). Catalysed by 2-dehydro-3-deoxyphosphogluconate aldolase / (4S)-4-hydroxy-2-oxoglutarate aldolase: JNUCC41_22935, JNUCC41_22985.
4) D-Glyceraldehyde 3-phosphate <=> 3-Phospho-D-glyceroyl phosphate. Reaction R01061 (gap, JNUCC41_01315), as in step 3 of module M00165. Alternatively: Reaction R01063 (JNUCC41_01315), as in step 3 of module M00165.
5) 3-Phospho-D-glyceroyl phosphate <=> 3-Phospho-D-glycerate. Reaction R01512 (JNUCC41_07350), as in step 2 of module M00165.

## Methylcitrate cycle (module M00982, partly present)
1) Oxaloacetate + Propanoyl-CoA <=> 2-Methylcitrate. 2-Methylcitrate + CoA <=> Propanoyl-CoA + Oxaloacetate + H2O (R00931, EC 2.3.3.5). Catalysed by 2-methylcitrate synthase: citZ (JNUCC41_01370).
2) 2-Methylcitrate <=> 2-Methyl-trans-aconitate. Reaction R11263.
3) 2-Methyl-trans-aconitate <=> (Z)-But-2-ene-1,2,3-tricarboxylate. Reaction R11264.
4) (Z)-But-2-ene-1,2,3-tricarboxylate <=> (2S,3R)-3-Hydroxybutane-1,2,3-tricarboxylate. (2S,3R)-3-Hydroxybutane-1,2,3-tricarboxylate <=> (Z)-But-2-ene-1,2,3-tricarboxylate + H2O (R04425, EC 4.2.1.99). Catalysed by aconitate hydratase A / 2-methylisocitrate dehydratase: acnA.
5) (2S,3R)-3-Hydroxybutane-1,2,3-tricarboxylate <=> Succinate. (2S,3R)-3-Hydroxybutane-1,2,3-tricarboxylate <=> Pyruvate + Succinate (R00409, EC 4.1.3.30). Catalysed by isocitrate/methylisocitrate lyase: aceA (JNUCC41_01385).
6) Succinate <=> Fumarate. Reaction R02164 (sdhA, sdhB, JNUCC41_01070), as in step 6 of module M00173.
7) Fumarate <=> (S)-Malate. Reaction R01082 (JNUCC41_12045, fumC), as in step 5 of module M00173.
8) (S)-Malate <=> Oxaloacetate. Reaction R00342 (mdh), as in step 4 of module M00173. Alternatively: (S)-Malate + Quinone <=> Oxaloacetate + Hydroquinone (R00361, EC 1.1.5.4). Catalysed by malate dehydrogenase (quinone): JNUCC41_12115.

## Homoprotocatechuate degradation, homoprotocatechuate => 2-oxohept-3-enedioate (module M00533, partly present)
1) 3,4-Dihydroxyphenylacetate <=> 2-Hydroxy-5-carboxymethylmuconate semialdehyde. Reaction R03303.
2) 2-Hydroxy-5-carboxymethylmuconate semialdehyde <=> 5-Carboxymethyl-2-hydroxymuconate. 2-Hydroxy-5-carboxymethylmuconate semialdehyde + NAD+ + H2O <=> 5-Carboxymethyl-2-hydroxymuconate + NADH + H+ (R04418, EC 1.2.1.60). Catalysed by 5-carboxymethyl-2-hydroxymuconic-semialdehyde dehydrogenase: hpaE (JNUCC41_24875).
3) 5-Carboxymethyl-2-hydroxymuconate <=> 5-Carboxy-2-oxohept-3-enedioate (R04379, EC 5.3.3.10). Catalysed by 5-carboxymethyl-2-hydroxymuconate isomerase: JNUCC41_24840.
4) 5-Carboxy-2-oxohept-3-enedioate <=> 2-Hydroxyhepta-2,4-dienedioate. 5-Carboxy-2-oxohept-3-enedioate <=> 2-Hydroxyhepta-2,4-dienedioate + CO2 (R04380, EC 4.1.1.68). Catalysed by 5-oxopent-3-ene-1,2,5-tricarboxylate decarboxylase / 2-hydroxyhepta-2,4-diene-1,7-dioate isomerase: JNUCC41_24830, JNUCC41_24835.
5) 2-Hydroxyhepta-2,4-dienedioate <=> 2-Oxohept-3-enedioate. 2-Oxohept-3-enedioate <=> 2-Hydroxyhepta-2,4-dienedioate (R04134, EC 5.3.3.-). Catalysed by 5-oxopent-3-ene-1,2,5-tricarboxylate decarboxylase / 2-hydroxyhepta-2,4-diene-1,7-dioate isomerase: JNUCC41_24830, JNUCC41_24835.

## Galacturonate degradation, bacteria, galacturonate => pyruvate + glyceraldehyde-3P (module M00631, partly present)
1) D-Galacturonate <=> D-Tagaturonate. Reaction R01983.
2) D-Tagaturonate <=> D-Altronate. D-Altronate + NAD+ <=> D-Tagaturonate + NADH + H+ (R02555, EC 1.1.1.58). Catalysed by tagaturonate reductase: JNUCC41_22895.
3) D-Altronate <=> 2-Dehydro-3-deoxy-D-gluconate. D-Altronate <=> 2-Dehydro-3-deoxy-D-gluconate + H2O (R01540, EC 4.2.1.7). Catalysed by altronate hydrolase: JNUCC41_22905; altronate dehydratase small subunit: JNUCC41_03560, JNUCC41_23030; altronate dehydratase large subunit: JNUCC41_03555, JNUCC41_23025.
4) 2-Dehydro-3-deoxy-D-gluconate <=> 2-Dehydro-3-deoxy-6-phospho-D-gluconate. Reaction R01541 (JNUCC41_20655, JNUCC41_22950, JNUCC41_22990), as in step 2 of module M00308.
5) 2-Dehydro-3-deoxy-6-phospho-D-gluconate <=> Pyruvate + D-Glyceraldehyde 3-phosphate. Reaction R05605 (JNUCC41_22935, JNUCC41_22985), as in step 3 of module M00308.

## Lysine degradation, bacteria, L-lysine => succinate (module M00956, partly present)
1) L-Lysine <=> Cadaverine. Reaction R00462.
2) Cadaverine <=> 5-Aminopentanal. Cadaverine + 2-Oxoglutarate <=> 5-Aminopentanal + L-Glutamate (R12214, EC 2.6.1.82). Catalysed by putrescine aminotransferase: JNUCC41_25095.
3) 5-Aminopentanal <=> 5-Aminopentanoate. Reaction R12215.
4) 5-Aminopentanoate <=> 5-Oxopentanoate. Reaction R02274.
5) 5-Oxopentanoate <=> Glutarate. 5-Oxopentanoate + NAD+ + H2O <=> Glutarate + NADH + H+ (R02401, EC 1.2.1.20). Catalysed by succinate-semialdehyde dehydrogenase / glutarate-semialdehyde dehydrogenase: JNUCC41_11785, JNUCC41_18435, JNUCC41_21970, JNUCC41_24385.
6) Glutarate + 2-Oxoglutarate <=> (S)-2-Hydroxyglutarate + Succinate. Glutarate + 2-Oxoglutarate + Oxygen <=> (S)-2-Hydroxyglutarate + Succinate + CO2 (R12216, EC 1.14.11.64). Catalysed by glutarate dioxygenase: csiD (JNUCC41_22155).
7) (S)-2-Hydroxyglutarate <=> 2-Oxoglutarate. (S)-2-Hydroxyglutarate + Quinone <=> 2-Oxoglutarate + Hydroquinone (R12217, EC 1.1.5.13). Catalysed by (S)-2-hydroxyglutarate dehydrogenase: lhgO (JNUCC41_22165).

## Ectoine biosynthesis, aspartate => ectoine (module M00033, partly present)
1) L-Aspartate <=> 4-Phospho-L-aspartate. ATP + L-Aspartate <=> ADP + 4-Phospho-L-aspartate (R00480, EC 2.7.2.4). Catalysed by aspartate kinase: JNUCC41_01080, JNUCC41_11730, dapG (JNUCC41_17265).
2) 4-Phospho-L-aspartate <=> L-Aspartate 4-semialdehyde. L-Aspartate 4-semialdehyde + Orthophosphate + NADP+ <=> 4-Phospho-L-aspartate + NADPH + H+ (R02291, EC 1.2.1.11). Catalysed by aspartate-semialdehyde dehydrogenase: asd (JNUCC41_17260).
3) L-Aspartate 4-semialdehyde <=> L-2,4-Diaminobutanoate. L-Glutamate + L-Aspartate 4-semialdehyde <=> 2-Oxoglutarate + L-2,4-Diaminobutanoate (R06977, EC 2.6.1.76). Catalysed by diaminobutyrate-2-oxoglutarate transaminase: JNUCC41_08745.
4) L-2,4-Diaminobutanoate <=> N(gamma)-Acetyldiaminobutyrate. Reaction R06978.
5) N(gamma)-Acetyldiaminobutyrate <=> Ectoine. Reaction R06979.

## Further reactions
  Acetyl-CoA <=> Malonyl-CoA. ATP + Acetyl-CoA + HCO3- <=> ADP + Orthophosphate + Malonyl-CoA (R00742, EC 6.4.1.2). Catalysed by acetyl-CoA carboxylase, biotin carboxylase subunit: JNUCC41_13245, JNUCC41_20880, accC (JNUCC41_25770); acetyl-CoA carboxylase carboxyl transferase subunit alpha: accA (JNUCC41_01410), JNUCC41_10870; acetyl-CoA carboxylase carboxyl transferase subunit beta: JNUCC41_01415, JNUCC41_10875; acetyl-CoA carboxylase biotin carboxyl carrier protein: JNUCC41_13240, JNUCC41_20885, accB (JNUCC41_25775).
  3-Hydroxypropionyl-CoA <=> Propenoyl-CoA. 3-Hydroxypropionyl-CoA <=> Propenoyl-CoA + H2O (R03045, EC 4.2.1.17). Catalysed by enoyl-CoA hydratase: JNUCC41_14050.
  Propenoyl-CoA <=> Propanoyl-CoA. Propanoyl-CoA + NADP+ <=> Propenoyl-CoA + NADPH + H+ (R00919, EC 1.3.1.-). Catalysed by acrylyl-CoA reductase (NADPH): JNUCC41_06405.
  Propanoyl-CoA <=> (S)-Methylmalonyl-CoA. ATP + Propanoyl-CoA + HCO3- <=> ADP + Orthophosphate + (S)-Methylmalonyl-CoA (R01859, EC 6.4.1.3). Catalysed by propionyl-CoA carboxylase beta subunit: JNUCC41_25600.
  (S)-Methylmalonyl-CoA <=> (R)-Methylmalonyl-CoA. (R)-Methylmalonyl-CoA <=> (S)-Methylmalonyl-CoA (R02765, EC 5.1.99.1). Catalysed by methylmalonyl-CoA/ethylmalonyl-CoA epimerase: mce (JNUCC41_25605).
  (R)-Methylmalonyl-CoA <=> Succinyl-CoA (R00833, EC 5.4.99.2). Catalysed by methylmalonyl-CoA mutase: scpA (JNUCC41_25655), JNUCC41_25660.
  Succinyl-CoA <=> Succinate. Succinyl-CoA + (S)-Malate <=> Succinate + L-Malyl-CoA (R00406, EC 2.8.3.22). Catalysed by succinyl-CoA:(S)-malate CoA-transferase subunit B: JNUCC41_12405.
  Crotonoyl-CoA <=> (S)-3-Hydroxybutanoyl-CoA. (S)-3-Hydroxybutanoyl-CoA <=> Crotonoyl-CoA + H2O (R03026, EC 4.2.1.17). Catalysed by enoyl-CoA hydratase: JNUCC41_14050; enoyl-CoA hydratase: JNUCC41_01105.
  (S)-3-Hydroxybutanoyl-CoA <=> Acetoacetyl-CoA. (S)-3-Hydroxybutanoyl-CoA + NAD+ <=> Acetoacetyl-CoA + NADH + H+ (R01975, EC 1.1.1.35). Catalysed by 3-hydroxyacyl-CoA dehydrogenase: JNUCC41_07045.
  Acetoacetyl-CoA <=> Acetyl-CoA. 2 Acetyl-CoA <=> CoA + Acetoacetyl-CoA (R00238, EC 2.3.1.16, 2.3.1.9). Catalysed by acetyl-CoA C-acetyltransferase: JNUCC41_02395, JNUCC41_03060, JNUCC41_08225, JNUCC41_19210, JNUCC41_19220; acetyl-CoA acyltransferase: JNUCC41_07040, JNUCC41_12615.
  (R)-3-Hydroxybutanoyl-CoA <=> Crotonoyl-CoA. (R)-3-Hydroxybutanoyl-CoA <=> Crotonoyl-CoA + H2O (R03027, EC 4.2.1.55). Catalysed by 3-hydroxybutyryl-CoA dehydratase: JNUCC41_20345.
  (2S)-Ethylmalonyl-CoA <=> (2R)-Ethylmalonyl-CoA (R09979, EC 5.1.99.1). Catalysed by methylmalonyl-CoA/ethylmalonyl-CoA epimerase: mce.
  Oxaloacetate + Acetyl-CoA <=> Citrate. Citrate + CoA <=> Acetyl-CoA + H2O + Oxaloacetate (R00351, EC 2.3.3.5). Catalysed by 2-methylcitrate synthase: citZ.
  Isocitrate <=> Oxalosuccinate. Isocitrate + NADP+ <=> Oxalosuccinate + NADPH + H+ (R01899, EC 1.1.1.42). Catalysed by isocitrate dehydrogenase: icd.
  Oxalosuccinate <=> 2-Oxoglutarate. Oxalosuccinate <=> 2-Oxoglutarate + CO2 (R00268, EC 1.1.1.42). Catalysed by isocitrate dehydrogenase: icd.
  2-Oxoglutarate <=> L-Glutamate. L-Glutamate + NADP+ + H2O <=> 2-Oxoglutarate + Ammonia + NADPH + H+ (R00248, EC 1.4.1.13, 1.4.1.3, 1.4.1.4). Catalysed by glutamate dehydrogenase (NAD(P)+): JNUCC41_24580; glutamate dehydrogenase (NADP+): gdhA (JNUCC41_08685); glutamate synthase (NADPH) large chain: gltB (JNUCC41_05865), JNUCC41_12740; glutamate synthase (NADPH) small chain: gltD (JNUCC41_05860), JNUCC41_10060.
  L-Lysine <=> D-Lysine (R00460, EC 5.1.1.10). Catalysed by amino-acid racemase: JNUCC41_04475.
  Glycine <=> L-Serine. 5,10-Methylenetetrahydrofolate + Glycine + H2O <=> Tetrahydrofolate + L-Serine (R00945, EC 2.1.2.1). Catalysed by glycine hydroxymethyltransferase: JNUCC41_08090, JNUCC41_21675.
  Hydroxypyruvate <=> D-Glycerate. D-Glycerate + NAD+ <=> Hydroxypyruvate + NADH + H+ (R01388, EC 1.1.1.26, 1.1.1.81). Catalysed by glyoxylate reductase: JNUCC41_15440; glyoxylate/hydroxypyruvate/2-ketogluconate reductase: JNUCC41_03480, JNUCC41_19565.
  D-Glycerate <=> 2-Phospho-D-glycerate. D-Glycerate + ATP <=> 2-Phospho-D-glycerate + ADP (R08572, EC 2.7.1.165). Catalysed by glycerate 2-kinase: JNUCC41_22115.
  2-Phospho-D-glycerate <=> Phosphoenolpyruvate. 2-Phospho-D-glycerate <=> Phosphoenolpyruvate + H2O (R00658, EC 4.2.1.11). Catalysed by enolase 1/2/3: eno (JNUCC41_07335).
  cis-2,3-Dihydro-2,3-dihydroxybiphenyl <=> Biphenyl-2,3-diol. cis-2,3-Dihydro-2,3-dihydroxybiphenyl + NAD+ <=> Biphenyl-2,3-diol + NADH + H+ (R05239, EC 1.3.1.56). Catalysed by cis-2,3-dihydrobiphenyl-2,3-diol dehydrogenase: JNUCC41_20040, JNUCC41_20725.
  cis-2,3-Dihydro-2,3-dihydroxy-4'-chlorobiphenyl <=> 2,3-Dihydroxy-4'-chlorobiphenyl. cis-2,3-Dihydro-2,3-dihydroxy-4'-chlorobiphenyl + NAD+ <=> 2,3-Dihydroxy-4'-chlorobiphenyl + NADH + H+ (R05241, EC 1.3.1.56). Catalysed by cis-2,3-dihydrobiphenyl-2,3-diol dehydrogenase: JNUCC41_20040, JNUCC41_20725.
  6-Hydroxypseudooxynicotine <=> 2,6-Dihydroxypseudooxynicotine. 6-Hydroxypseudooxynicotine + Acceptor + H2O <=> 2,6-Dihydroxypseudooxynicotine + Reduced acceptor (R07514, EC 1.5.99.14). Catalysed by 6-hydroxypseudooxynicotine dehydrogenase subunit alpha: JNUCC41_20740.
  Acetate <=> Acetyl-CoA. ATP + Acetate + CoA <=> AMP + Diphosphate + Acetyl-CoA (R00235, EC 6.2.1.1). Catalysed by acetyl-CoA synthetase: JNUCC41_01590, acsA (JNUCC41_01645), JNUCC41_19855.
  10-Formyltetrahydrofolate <=> 5,10-Methenyltetrahydrofolate. 5,10-Methenyltetrahydrofolate + H2O <=> 10-Formyltetrahydrofolate + H+ (R01655, EC 3.5.4.9). Catalysed by methylenetetrahydrofolate dehydrogenase (NADP+) / methenyltetrahydrofolate cyclohydrolase: folD (JNUCC41_25755).
  5,10-Methenyltetrahydrofolate <=> 5,10-Methylenetetrahydrofolate. 5,10-Methylenetetrahydrofolate + NADP+ <=> 5,10-Methenyltetrahydrofolate + NADPH (R01220, EC 1.5.1.5). Catalysed by methylenetetrahydrofolate dehydrogenase (NADP+) / methenyltetrahydrofolate cyclohydrolase: folD.
